Folate biosynthesis in Lacticaseibacillus paracasei subsp. paracasei
Subsystem of Lactobacillus paracasei subsp. paracasei CNCM I-4270 (Tjmoutinho/Lactobacillus), a genome-scale metabolic model of Lacticaseibacillus paracasei subsp. paracasei. It holds 4 reactions and 2 genes.
The model file names no subsystems; reactions are grouped by the subsystem or pathway that their identifiers have in BiGG, VMH, KEGG or MetaCyc, so a group may be only a fragment of its pathway.

1. 5,6,7,8-tetrahydrobiopterin:NAD+ oxidoreductase (rxn01313_c), EC 1.5.1.34, 1.6.99.7
   NADH + H+ + Dihydrobiopterin <=> NAD + Tetrahydrobiopterin  (cytosol)
   Genes: 1256202_._3_._peg_._289

2. 5,6,7,8-tetrahydrobiopterin:NADP+ oxidoreductase (rxn01314_c), EC 1.5.1.34
   NADPH + H+ + Dihydrobiopterin <=> NADP + Tetrahydrobiopterin  (cytosol)
   Genes: 1256202_._3_._peg_._289

3. 7,8-dihydropteroate:L-glutamate ligase (ADP-forming) (rxn01603_c), EC 6.3.2.12, 6.3.2.17
   ATP + L-Glutamate + Dihydropteroate => ADP + Phosphate + H+ + Dihydrofolate  (cytosol)
   Genes: 1256202_._3_._peg_._1074 and 1256202_._3_._peg_._1074

4. Tetrahydrofolate:L-glutamate gamma-ligase (ADP-forming) (rxn00689_c), EC 6.3.2.17
   ATP + L-Glutamate + Tetrahydrofolate => ADP + Phosphate + H+ + THF-L-glutamate  (cytosol)
   Genes: 1256202_._3_._peg_._1074 and 1256202_._3_._peg_._1074